Oxidative Phosphorylation in an organism or community that the file does not name
Subsystem of iAF692modified (desmondlun/MOST), a genome-scale metabolic model of an organism or community that the file does not name. It holds 5 reactions.
The model file names no subsystems; reactions are grouped by the subsystem or pathway that their identifiers have in BiGG, VMH, KEGG or MetaCyc, so a group may be only a fragment of its pathway.

1. nitrite Reductase NADH (NTRIR2x), EC 1.7.1.15, 1.7.1.4
   5 H+ + 3 NADH + Nitrite => 2 H2O + 3 NAD+ + Ammonium  (cytosol)

2. thioredoxin reductase NADPH (TRDR), EC 1.6.4.5, 1.8.1.9
   H+ + NADPH + Oxidized thioredoxin => NADP+ + Reduced thioredoxin  (cytosol)

3. polyphosphate kinase (PPK2)
   ATP + Diphosphate => ADP + Inorganic triphosphate  (cytosol)

4. ATP synthase four protons for one ATP (ATPS4r), EC 3.6.3.14
   ADP [cytosol] + Phosphate [cytosol] + 4 H+ [extracellular] <=> ATP [cytosol] + 3 H+ [cytosol] + H2O [cytosol]

5. calcium transport via ABC system (CA2abc), EC 3.6.3, 3.6.3.8
   ATP [cytosol] + H2O [cytosol] + Calcium [extracellular] => ADP [cytosol] + Calcium [cytosol] + H+ [cytosol] + Phosphate [cytosol]